# Arginine biosynthesis - Neisseria meningitidis alpha710 (serogroup B)
KEGG pathway nmp00220
Organism: Neisseria meningitidis alpha710 (serogroup B) (Prokaryotes > Bacteria > Betaproteobacteria > Neisseria)
The steps and any description are KEGG's general ones. This genome's genes are matched to them by orthology.
Class: Metabolism > Amino acid metabolism

Ornithine biosynthesis, glutamate => ornithine (module M00028, complete in this genome):
1. L-Glutamate => N-Acetyl-L-glutamate. Acetyl-CoA + L-Glutamate <=> CoA + N-Acetyl-L-glutamate (R00259, EC 2.3.1.1). Catalysed by glutamate N-acetyltransferase / amino-acid N-acetyltransferase: argJ (NMBB_2303); amino-acid N-acetyltransferase: NMBB_2140.
2. N-Acetyl-L-glutamate => N-Acetyl-L-glutamate 5-phosphate. ATP + N-Acetyl-L-glutamate <=> ADP + N-Acetyl-L-glutamate 5-phosphate (R02649, EC 2.7.2.8). Catalysed by acetylglutamate kinase: NMBB_1209.
3. N-Acetyl-L-glutamate 5-phosphate => N-Acetyl-L-glutamate 5-semialdehyde. N-Acetyl-L-glutamate 5-semialdehyde + Orthophosphate + NADP+ <=> N-Acetyl-L-glutamate 5-phosphate + NADPH + H+ (R03443, EC 1.2.1.38). Catalysed by N-acetyl-gamma-glutamyl-phosphate reductase: NMBB_2031.
4. N-Acetyl-L-glutamate 5-semialdehyde => N-Acetylornithine. N-Acetylornithine + 2-Oxoglutarate <=> N-Acetyl-L-glutamate 5-semialdehyde + L-Glutamate (R02283, EC 2.6.1.11). Catalysed by acetylornithine/N-succinyldiaminopimelate aminotransferase: argD (NMBB_1521).
5. N-Acetylornithine <=> L-Ornithine. N-Acetylornithine + L-Glutamate <=> L-Ornithine + N-Acetyl-L-glutamate (R02282, EC 2.3.1.35). Catalysed by glutamate N-acetyltransferase / amino-acid N-acetyltransferase: argJ.

Arginine biosynthesis, ornithine => arginine (module M00844, complete in this genome):
1. Carbamoyl phosphate + L-Ornithine => L-Citrulline. Carbamoyl phosphate + L-Ornithine <=> Orthophosphate + L-Citrulline (R01398, EC 2.1.3.3). Catalysed by ornithine carbamoyltransferase: NMBB_1802.
2. L-Citrulline + L-Aspartate => N-(L-Arginino)succinate. ATP + L-Citrulline + L-Aspartate <=> AMP + Diphosphate + N-(L-Arginino)succinate (R01954, EC 6.3.4.5). Catalysed by argininosuccinate synthase: NMBB_2425.
3. N-(L-Arginino)succinate => L-Arginine + Fumarate. N-(L-Arginino)succinate <=> Fumarate + L-Arginine (R01086, EC 4.3.2.1). Catalysed by argininosuccinate lyase: NMBB_0712.

Ornithine-ammonia cycle (module M00978, partly present):
1. Ammonia => L-Glutamine. ATP + L-Glutamate + Ammonia <=> ADP + Orthophosphate + L-Glutamine (R00253, EC 6.3.1.2). Catalysed by glutamine synthetase: NMBB_0403.
2. L-Glutamine => Carbamoyl phosphate. 2 ATP + L-Glutamine + HCO3- + H2O <=> 2 ADP + Orthophosphate + L-Glutamate + Carbamoyl phosphate (R00575, EC 6.3.5.5). Catalysed by carbamoyl-phosphate synthase large subunit: NMBB_2117; carbamoyl-phosphate synthase small subunit: NMBB_2113.
3. Carbamoyl phosphate => L-Citrulline. Reaction R01398 (NMBB_1802), as in step 1 of module M00844.
4. L-Citrulline => N-(L-Arginino)succinate. Reaction R01954 (NMBB_2425), as in step 2 of module M00844.
5. N-(L-Arginino)succinate => L-Arginine. Reaction R01086 (NMBB_0712), as in step 3 of module M00844.
6. L-Arginine => CO2 + Ammonia. Reaction R13308. No gene is listed for this step.

Further reactions:
L-Glutamate <=> Ammonia. L-Glutamate + NAD+ + H2O <=> 2-Oxoglutarate + Ammonia + NADH + H+ (R00243, EC 1.4.1.2). Catalysed by glutamate dehydrogenase: gluD (NMBB_1068).
L-Glutamate <=> Ammonia. L-Glutamate + NADP+ + H2O <=> 2-Oxoglutarate + Ammonia + NADPH + H+ (R00248, EC 1.4.1.4). Catalysed by glutamate dehydrogenase (NADP+): NMBB_1961.
L-Glutamine => Ammonia. L-Glutamine + H2O <=> L-Glutamate + Ammonia (R00256, EC 6.3.5.5). Catalysed by carbamoyl-phosphate synthase large subunit: NMBB_2117; carbamoyl-phosphate synthase small subunit: NMBB_2113.
2-Oxoglutarate => L-Glutamate. L-Alanine + 2-Oxoglutarate <=> Pyruvate + L-Glutamate (R00258, EC 2.6.1.2). Catalysed by alanine-synthesizing transaminase: NMBB_1071.
2-Oxoglutarate => L-Glutamate. L-Aspartate + 2-Oxoglutarate <=> Oxaloacetate + L-Glutamate (R00355, EC 2.6.1.1). Catalysed by aspartate aminotransferase: NMBB_0585.

Modules complete in this genome:
Ornithine biosynthesis, glutamate => ornithine (M00028)
Arginine biosynthesis, ornithine => arginine (M00844)
